Biosynthesis of cofactors - Actinidia eriantha (wild kiwifruit) (part 2 of 2)
KEGG pathway aew01240
Organism: Actinidia eriantha (wild kiwifruit) (Eukaryotes > Plants > Eudicots > Actinidiaceae)
The steps and any description are KEGG's general ones. This genome's genes are matched to them by orthology.

Adenine ribonucleotide biosynthesis, IMP => ADP,ATP (module M00049, complete in this genome):
4) ADP => ATP. ATP + NDP <=> ADP + Nucleoside triphosphate (R00331, EC 2.7.4.6). Catalysed by nucleoside-diphosphate kinase: 130754897, 130755916, 130761565, 130774539, 130774720, 130781560, 130793049, 130793057.

Lipoic acid biosynthesis, plants and bacteria, octanoyl-ACP => dihydrolipoyl-E2/H (module M00881, complete in this genome):
1) Octanoyl-[acp] => [Lipoyl-carrier protein E2]-N6-octanoyl-L-lysine. Octanoyl-[acp] + Lipoyl-carrier protein E2 <=> [Lipoyl-carrier protein E2]-N6-octanoyl-L-lysine + Acyl-carrier protein (R12427, EC 2.3.1.181). Catalysed by lipoyl(octanoyl) transferase: 130758298.
2) [Lipoyl-carrier protein E2]-N6-octanoyl-L-lysine => Enzyme N6-(dihydrolipoyl)lysine. [Lipoyl-carrier protein E2]-N6-octanoyl-L-lysine + [Fe-S] cluster scaffold protein carrying a [4Fe-4S]2+ cluster + 2 S-Adenosyl-L-methionine + 2 Reduced [2Fe-2S] ferredoxin + 8 H+ <=> Enzyme N6-(dihydrolipoyl)lysine + [Fe-S] cluster scaffold protein + 2 Hydrogen sulfide + 4 Fe2+ + 2 L-Methionine + 2 5'-Deoxyadenosine + 2 Oxidized [2Fe-2S] ferredoxin (R12423, EC 2.8.1.8). Catalysed by lipoyl synthase: 130751218, 130764915, 130774290, 130788822, 130789198.
3) From the substrate of step 1: Octanoyl-[acp] => [Glycine cleavage system H]-N6-octanoyl-L-lysine. Octanoyl-[acp] + Glycine cleavage system H <=> [Glycine cleavage system H]-N6-octanoyl-L-lysine + Acyl-carrier protein (R12428, EC 2.3.1.181). Catalysed by lipoyl(octanoyl) transferase: 130758298; lipoyl(octanoyl) transferase 2: 130761786.
4) [Glycine cleavage system H]-N6-octanoyl-L-lysine => Dihydrolipoylprotein. [Glycine cleavage system H]-N6-octanoyl-L-lysine + [Fe-S] cluster scaffold protein carrying a [4Fe-4S]2+ cluster + 2 S-Adenosyl-L-methionine + 2 Reduced [2Fe-2S] ferredoxin + 8 H+ <=> Dihydrolipoylprotein + [Fe-S] cluster scaffold protein + 2 Hydrogen sulfide + 4 Fe2+ + 2 L-Methionine + 2 5'-Deoxyadenosine + 2 Oxidized [2Fe-2S] ferredoxin (R12424, EC 2.8.1.8). Catalysed by lipoyl synthase: 130751218, 130764915, 130774290, 130788822, 130789198.

Glutathione biosynthesis, glutamate => glutathione (module M00118, complete in this genome):
1) L-Glutamate => gamma-L-Glutamyl-L-cysteine. ATP + L-Glutamate + L-Cysteine <=> ADP + Orthophosphate + gamma-L-Glutamyl-L-cysteine (R00894, EC 6.3.2.2). Catalysed by glutamate---cysteine ligase: 130753901, 130793598.
2) gamma-L-Glutamyl-L-cysteine => Glutathione. ATP + gamma-L-Glutamyl-L-cysteine + Glycine <=> ADP + Orthophosphate + Glutathione (R00497, EC 6.3.2.3). Catalysed by glutathione synthase: 130784092, 130795375.

Plastoquinone biosynthesis, homogentisate + solanesyl-PP => plastoquinol (module M00933, complete in this genome):
1) Homogentisate + all-trans-Nonaprenyl diphosphate => 2-Methyl-6-solanyl-1,4-benzoquinol. Homogentisate + all-trans-Nonaprenyl diphosphate <=> 2-Methyl-6-solanyl-1,4-benzoquinol + Diphosphate + CO2 (R08782, EC 2.5.1.117). Catalysed by homogentisate solanesyltransferase: HST (130790844).
2) 2-Methyl-6-solanyl-1,4-benzoquinol => Plastoquinol-9. S-Adenosyl-L-methionine + 2-Methyl-6-solanyl-1,4-benzoquinol <=> S-Adenosyl-L-homocysteine + Plastoquinol-9 (R10709, EC 2.1.1.295). Catalysed by MPBQ/MSBQ methyltransferase: APG1.

Pimeloyl-ACP biosynthesis, BioC-BioH pathway, malonyl-ACP => pimeloyl-ACP (module M00572, partly present):
1) Malonyl-[acyl-carrier protein] => Malonyl-[acp] methyl ester. Reaction R09543. No gene is listed for this step.
2) Malonyl-[acp] methyl ester => 3-Ketoglutaryl-[acp] methyl ester. Malonyl-[acp] methyl ester + Malonyl-[acyl-carrier protein] <=> 3-Ketoglutaryl-[acp] methyl ester + CO2 + Acyl-carrier protein (R10115, EC 2.3.1.179). Catalysed by 3-oxoacyl-[acyl-carrier-protein] synthase II: 130753395, 130754297, 130757309, 130759339, 130767098, KASI (130779791), 130782584, 130785254, 130788535, 130789975, 130790117, 130792454.
3) 3-Ketoglutaryl-[acp] methyl ester => 3-Hydroxyglutaryl-[acp] methyl ester. 3-Ketoglutaryl-[acp] methyl ester + NADPH + H+ <=> 3-Hydroxyglutaryl-[acp] methyl ester + NADP+ (R10116, EC 1.1.1.100). Catalysed by 3-oxoacyl-[acyl-carrier protein] reductase: 130749976, 130771768, 130772050, 130773045, 130780904, 130791554, 130792064.
4) 3-Hydroxyglutaryl-[acp] methyl ester => Enoylglutaryl-[acp] methyl ester. 3-Hydroxyglutaryl-[acp] methyl ester <=> Enoylglutaryl-[acp] methyl ester + H2O (R10117, EC 4.2.1.59). Catalysed by 3-hydroxyacyl-[acyl-carrier-protein] dehydratase: 130778736, 130780282, 130780483.
5) Enoylglutaryl-[acp] methyl ester => Glutaryl-[acp] methyl ester. Enoylglutaryl-[acp] methyl ester + NADPH + H+ <=> Glutaryl-[acp] methyl ester + NADP+ (R10118, EC 1.3.1.10). Catalysed by enoyl-[acyl-carrier protein] reductase I: 130770834, 130781463, 130785559.
6) Glutaryl-[acp] methyl ester => 3-Ketopimeloyl-[acp] methyl ester. Glutaryl-[acp] methyl ester + Malonyl-[acyl-carrier protein] <=> 3-Ketopimeloyl-[acp] methyl ester + CO2 + Acyl-carrier protein (R10119, EC 2.3.1.179). Catalysed by 3-oxoacyl-[acyl-carrier-protein] synthase II: 130753395, 130754297, 130757309, 130759339, 130767098, KASI, 130782584, 130785254, 130788535, 130789975, 130790117, 130792454.
7) 3-Ketopimeloyl-[acp] methyl ester => 3-Hydroxypimeloyl-[acp] methyl ester. 3-Ketopimeloyl-[acp] methyl ester + NADPH + H+ <=> 3-Hydroxypimeloyl-[acp] methyl ester + NADP+ (R10120, EC 1.1.1.100). Catalysed by 3-oxoacyl-[acyl-carrier protein] reductase: 130749976, 130771768, 130772050, 130773045, 130780904, 130791554, 130792064.
8) 3-Hydroxypimeloyl-[acp] methyl ester => Enoylpimeloyl-[acp] methyl ester. 3-Hydroxypimeloyl-[acp] methyl ester <=> Enoylpimeloyl-[acp] methyl ester + H2O (R10121, EC 4.2.1.59). Catalysed by 3-hydroxyacyl-[acyl-carrier-protein] dehydratase: 130778736, 130780282, 130780483.
9) Enoylpimeloyl-[acp] methyl ester => Pimeloyl-[acyl-carrier protein] methyl ester. Enoylpimeloyl-[acp] methyl ester + NADPH + H+ <=> Pimeloyl-[acyl-carrier protein] methyl ester + NADP+ (R10122, EC 1.3.1.10). Catalysed by enoyl-[acyl-carrier protein] reductase I: 130770834, 130781463, 130785559.
10) Pimeloyl-[acyl-carrier protein] methyl ester => Pimeloyl-[acyl-carrier protein]. Reaction R09725. No gene is listed for this step.

Heme biosynthesis, bacteria, glutamyl-tRNA => coproporphyrin III => heme (module M00926, partly present):
1) L-Glutamyl-tRNA(Glu) => (S)-4-Amino-5-oxopentanoate. Reaction R04109 (130757830, 130788644), as in step 2 of module M00121.
2) (S)-4-Amino-5-oxopentanoate => 5-Aminolevulinate. Reaction R02272 (130755730, 130761575, 130766876, 130774723), as in step 3 of module M00121.
3) 5-Aminolevulinate => Porphobilinogen. Reaction R00036 (130772847, 130786496), as in step 4 of module M00121.
4) Porphobilinogen => Hydroxymethylbilane. Reaction R00084 (130751211, 130771444), as in step 5 of module M00121.
5) Hydroxymethylbilane => Uroporphyrinogen III. Reaction R03165 (130759165), as in step 6 of module M00121.
6) Uroporphyrinogen III => Coproporphyrinogen III. Reaction R03197 (HEME1, 130762713, 130789515, 130792335), as in step 7 of module M00121.
7) Coproporphyrinogen III => Coproporphyrin III. Coproporphyrinogen III + 3 Oxygen <=> Coproporphyrin III + 3 Hydrogen peroxide (R04178, EC 1.3.3.15). Catalysed by protoporphyrinogen/coproporphyrinogen III oxidase: PPOX, 130769034, 130769634, 130776879.
8) Coproporphyrin III => Fe-coproporphyrin III. Fe-coproporphyrin III + 2 H+ <=> Coproporphyrin III + Fe2+ (R11329, EC 4.99.1.9). Catalysed by protoporphyrin/coproporphyrin ferrochelatase: 130756322, 130766318, 130769148.
9) Fe-coproporphyrin III => Heme. Reaction R11522. No gene is listed for this step.

Siroheme biosynthesis, glutamyl-tRNA => siroheme (module M00846, partly present):
1) L-Glutamyl-tRNA(Glu) => (S)-4-Amino-5-oxopentanoate. Reaction R04109 (130757830, 130788644), as in step 2 of module M00121.
2) (S)-4-Amino-5-oxopentanoate => 5-Aminolevulinate. Reaction R02272 (130755730, 130761575, 130766876, 130774723), as in step 3 of module M00121.
3) 5-Aminolevulinate => Porphobilinogen. Reaction R00036 (130772847, 130786496), as in step 4 of module M00121.
4) Porphobilinogen => Hydroxymethylbilane. Reaction R00084 (130751211, 130771444), as in step 5 of module M00121.
5) Hydroxymethylbilane => Uroporphyrinogen III. Reaction R03165 (130759165), as in step 6 of module M00121.
6) Uroporphyrinogen III => Precorrin 2. 2 S-Adenosyl-L-methionine + Uroporphyrinogen III <=> 2 S-Adenosyl-L-homocysteine + Precorrin 2 (R03194, EC 2.1.1.107). Catalysed by uroporphyrin-III C-methyltransferase: 130782546, 130795578.
7) Precorrin 2 => Sirohydrochlorin. Reaction R03947. No gene is listed for this step.
8) Sirohydrochlorin => Siroheme. Siroheme + 2 H+ <=> Fe2+ + Sirohydrochlorin (R02864, EC 4.99.1.4). Catalysed by sirohydrochlorin ferrochelatase: SIRB (130763702).

Ubiquinone biosynthesis, eukaryotes, 4-hydroxybenzoate + polyprenyl-PP => ubiquinone (module M00128, partly present):
1) 4-Hydroxybenzoate + all-trans-Polyprenyl diphosphate => 4-Hydroxy-3-polyprenylbenzoate. all-trans-Polyprenyl diphosphate + 4-Hydroxybenzoate <=> 4-Hydroxy-3-polyprenylbenzoate + Diphosphate (R05000, EC 2.5.1.39). Catalysed by 4-hydroxybenzoate polyprenyltransferase: PPT1 (130755682).
2) 4-Hydroxy-3-polyprenylbenzoate => 3,4-Dihydroxy-5-polyprenylbenzoate. 4-Hydroxy-3-polyprenylbenzoate + 2 Reduced [2Fe-2S] ferredoxin + Oxygen + 2 H+ <=> 3,4-Dihydroxy-5-polyprenylbenzoate + 2 Oxidized [2Fe-2S] ferredoxin + H2O (R08770, EC 1.14.15.45). Catalysed by 4-hydroxy-3-polyprenylbenzoate 5-hydroxylase / 2-methoxy-6-polyprenylphenol 4-hydroxylase: 130782941.
3) 3,4-Dihydroxy-5-polyprenylbenzoate => 3-Methoxy-4-hydroxy-5-polyprenylbenzoate. 3,4-Dihydroxy-5-polyprenylbenzoate + S-Adenosyl-L-methionine <=> 3-Methoxy-4-hydroxy-5-polyprenylbenzoate + S-Adenosyl-L-homocysteine (R08771, EC 2.1.1.114). Catalysed by polyprenyldihydroxybenzoate methyltransferase / 3-demethylubiquinol 3-O-methyltransferase: 130751121, 130789431.
4) 3-Methoxy-4-hydroxy-5-polyprenylbenzoate => 2-Polyprenyl-6-methoxyphenol. 3-Methoxy-4-hydroxy-5-polyprenylbenzoate <=> 2-Polyprenyl-6-methoxyphenol + CO2 (R08772, EC 4.1.1.130). Catalysed by 4-hydroxy-3-methoxy-5-polyprenylbenzoate decarboxylase: 130752914.
5) 2-Polyprenyl-6-methoxyphenol => 2-Methoxy-6-all-trans-polyprenyl-1,4-benzoquinol. 2-Polyprenyl-6-methoxyphenol + 2 Reduced [2Fe-2S] ferredoxin + Oxygen + 2 H+ <=> 2-Methoxy-6-all-trans-polyprenyl-1,4-benzoquinol + 2 Oxidized [2Fe-2S] ferredoxin + H2O (R13426, EC 1.14.15.46). Catalysed by 4-hydroxy-3-polyprenylbenzoate 5-hydroxylase / 2-methoxy-6-polyprenylphenol 4-hydroxylase: 130782941.
6) 2-Methoxy-6-all-trans-polyprenyl-1,4-benzoquinol => 5-Methoxy-2-methyl-3-(all-trans-polyprenyl)benzene-1,4-diol. S-Adenosyl-L-methionine + 2-Methoxy-6-all-trans-polyprenyl-1,4-benzoquinol <=> S-Adenosyl-L-homocysteine + 5-Methoxy-2-methyl-3-(all-trans-polyprenyl)benzene-1,4-diol (R09737, EC 2.1.1.201). Catalysed by 2-methoxy-6-polyprenyl-1,4-benzoquinol methylase: 130764442.
7) 5-Methoxy-2-methyl-3-(all-trans-polyprenyl)benzene-1,4-diol => 2-Polyprenyl-3-methyl-6-methoxy-1,4-benzoquinone. Reaction R13456. No gene is listed for this step.
8) 2-Polyprenyl-3-methyl-6-methoxy-1,4-benzoquinone => 2-Polyprenyl-3-methyl-5-hydroxy-6-methoxy-1,4-benzoquinone. Reaction R13408. No gene is listed for this step.
9) 2-Polyprenyl-3-methyl-5-hydroxy-6-methoxy-1,4-benzoquinone => Ubiquinone. 2-Polyprenyl-3-methyl-5-hydroxy-6-methoxy-1,4-benzoquinone + S-Adenosyl-L-methionine <=> Ubiquinone + S-Adenosyl-L-homocysteine (R08781, EC 2.1.1.64). Catalysed by polyprenyldihydroxybenzoate methyltransferase / 3-demethylubiquinol 3-O-methyltransferase: 130751121, 130789431.

Ascorbate biosynthesis, animals, glucose-1P => ascorbate (module M00129, partly present):
1) D-Glucose 1-phosphate => UDP-glucose. UTP + D-Glucose 1-phosphate <=> Diphosphate + UDP-glucose (R00289, EC 2.7.7.9). Catalysed by UTP--glucose-1-phosphate uridylyltransferase: 130759181, 130777852, 130778146, 130783688, 130784879, 130785520.
2) UDP-glucose => UDP-glucuronate. UDP-glucose + H2O + 2 NAD+ <=> UDP-glucuronate + 2 NADH + 2 H+ (R00286, EC 1.1.1.22). Catalysed by UDPglucose 6-dehydrogenase: 130768212, 130769348, 130773997, 130777019, 130796045.
3) UDP-glucuronate => beta-D-Glucuronoside. Reaction R01383. No gene is listed for this step.
4) beta-D-Glucuronoside => D-Glucuronate. Reaction R01478. No gene is listed for this step.
5) D-Glucuronate => L-Gulonate. L-Gulonate + NADP+ <=> D-Glucuronate + NADPH + H+ (R01481, EC 1.1.1.2). Catalysed by alcohol dehydrogenase (NADP+): 130751075, 130766028, 130781477, 130781576, 130782846, 130794213.
6) L-Gulonate => L-Gulono-1,4-lactone. Reaction R02933. No gene is listed for this step.
7) L-Gulono-1,4-lactone => Ascorbate. L-Gulono-1,4-lactone + Oxygen <=> L-xylo-Hexulonolactone + Hydrogen peroxide (R03184, EC 1.1.3.8). Catalysed by L-gulonolactone oxidase: GULLO3 (130756181), 130780420, 130780539. Then: Ascorbate <=> L-xylo-Hexulonolactone (R00647). Non-enzymatic. Alternatively: L-Gulono-1,4-lactone + Oxygen <=> Ascorbate + Hydrogen peroxide (R10053, EC 1.1.3.8). Catalysed by L-gulonolactone oxidase: GULLO3, 130780420, 130780539.

Pantothenate biosynthesis, valine/L-aspartate => pantothenate (module M00119, partly present):
1) L-Valine <=> 3-Methyl-2-oxobutanoic acid. L-Valine + 2-Oxoglutarate <=> 3-Methyl-2-oxobutanoic acid + L-Glutamate (R01214, EC 2.6.1.42). Catalysed by branched-chain amino acid aminotransferase: 130769402, 130776142, 130777351, 130777352.
2) 3-Methyl-2-oxobutanoic acid => 2-Dehydropantoate. 5,10-Methylenetetrahydrofolate + 3-Methyl-2-oxobutanoic acid + H2O <=> Tetrahydrofolate + 2-Dehydropantoate (R01226, EC 2.1.2.11). Catalysed by 3-methyl-2-oxobutanoate hydroxymethyltransferase: 130782980.
3) 2-Dehydropantoate => (R)-Pantoate. Reaction R02472. No gene is listed for this step.
4) New starting compound: L-Aspartate => beta-Alanine. Reaction R00489. No gene is listed for this step.
5) (R)-Pantoate + beta-Alanine => Pantothenate. ATP + (R)-Pantoate + beta-Alanine <=> AMP + Diphosphate + Pantothenate (R02473, EC 6.3.2.1). Catalysed by pantoate--beta-alanine ligase: PANC (130767455).

C1-unit interconversion, prokaryotes (module M00140, partly present):
1) Tetrahydrofolate => 5,10-Methylenetetrahydrofolate. 5,10-Methylenetetrahydrofolate + Glycine + H2O <=> Tetrahydrofolate + L-Serine (R00945, EC 2.1.2.1). Catalysed by glycine hydroxymethyltransferase: 130755645, 130756195, 130765017, 130766197, 130768711, 130778268, 130779715, 130783889, 130785390, 130786678, 130788406.
2) 5,10-Methylenetetrahydrofolate <=> 5,10-Methenyltetrahydrofolate. Reaction R01220. No gene is listed for this step.
3) 5,10-Methenyltetrahydrofolate <=> 10-Formyltetrahydrofolate. Reaction R01655. No gene is listed for this step.
4) 10-Formyltetrahydrofolate => Tetrahydrofolate. Tetrahydrofolate + Formate + ATP <=> ADP + Orthophosphate + 10-Formyltetrahydrofolate (R00943, EC 6.3.4.3). Catalysed by formate--tetrahydrofolate ligase: 130761315, 130792155.

Further reactions:
* 2-Oxo-3-hydroxy-4-phosphobutanoate <=> O-Phospho-4-hydroxy-L-threonine. O-Phospho-4-hydroxy-L-threonine + 2-Oxoglutarate <=> 2-Oxo-3-hydroxy-4-phosphobutanoate + L-Glutamate (R05085, EC 2.6.1.52). Catalysed by phosphoserine aminotransferase: 130758284, 130778075.
* Pyridoxine phosphate => Pyridoxal phosphate. Pyridoxine phosphate + Oxygen <=> Hydrogen peroxide + Pyridoxal phosphate (R00278, EC 1.4.3.5). Catalysed by pyridoxamine 5'-phosphate oxidase: 130780999.
* L-Glutamine => Carbamoyl phosphate. 2 ATP + L-Glutamine + HCO3- + H2O <=> 2 ADP + Orthophosphate + L-Glutamate + Carbamoyl phosphate (R00575, EC 6.3.5.5). Catalysed by carbamoyl-phosphate synthase large subunit: 130762436, 130767351, 130770529; carbamoyl-phosphate synthase small subunit: 130781700.
* Carbamoyl phosphate => N-Carbamoyl-L-aspartate. Carbamoyl phosphate + L-Aspartate <=> Orthophosphate + N-Carbamoyl-L-aspartate (R01397, EC 2.1.3.2). Catalysed by aspartate carbamoyltransferase catalytic subunit: 130751499, 130771981.
* N-Carbamoyl-L-aspartate => (S)-Dihydroorotate. (S)-Dihydroorotate + H2O <=> N-Carbamoyl-L-aspartate (R01993, EC 3.5.2.3). Catalysed by dihydroorotase: 130752051, 130773869, 130789448.
* (S)-Dihydroorotate => Orotate. (S)-Dihydroorotate + Quinone <=> Orotate + Hydroquinone (R01868, EC 1.3.5.2). Catalysed by dihydroorotate dehydrogenase: PYRD (130765817).
* Orotate + 5-Phospho-alpha-D-ribose 1-diphosphate => Orotidine 5'-phosphate. Orotidine 5'-phosphate + Diphosphate <=> Orotate + 5-Phospho-alpha-D-ribose 1-diphosphate (R01870, EC 2.4.2.10). Catalysed by uridine monophosphate synthetase: 130780294, 130782163, 130782471.
* Orotidine 5'-phosphate => UMP. Orotidine 5'-phosphate <=> UMP + CO2 (R00965, EC 4.1.1.23). Catalysed by uridine monophosphate synthetase: 130780294, 130782163, 130782471.
* 3-Aminopropanal => beta-Alanine. 3-Aminopropanal + NAD+ + H2O <=> beta-Alanine + NADH + H+ (R00904, EC 1.2.1.3). Catalysed by aldehyde dehydrogenase (NAD+): 130750447, 130767257, 130767358, 130770329, 130772465, 130772844, 130780243, ALDH3F1 (130783741), 130786550, 130788545.
* 8-Amino-7-(carboxyamino)nonanoate => Dethiobiotin. 8-Amino-7-(carboxyamino)nonanoate + ATP <=> Dethiobiotin + ADP + Orthophosphate (R12934, EC 6.3.3.3). Catalysed by bifunctional dethiobiotin synthetase / spermidine---8-amino-7-oxononanoate transaminase: BIO1.
* D-Ribose 5-phosphate + D-Glyceraldehyde 3-phosphate + L-Glutamine => Pyridoxal phosphate. D-Ribose 5-phosphate + D-Glyceraldehyde 3-phosphate + L-Glutamine <=> Pyridoxal phosphate + L-Glutamate + 3 H2O + Orthophosphate (R10089, EC 4.3.3.6). Catalysed by pyridoxal 5'-phosphate synthase pdxS subunit: 130755735, 130760997, 130770406, 130794392; pyridoxal 5'-phosphate synthase pdxT subunit: 130761488, 130767186, 130770104.
* Chorismate => 4-Amino-4-deoxychorismate. Chorismate + L-Glutamine <=> 4-Amino-4-deoxychorismate + L-Glutamate (R01716, EC 2.6.1.85). Catalysed by para-aminobenzoate synthetase: EMB1997 (130769199).
* 4-Amino-4-deoxychorismate => 4-Aminobenzoate. 4-Amino-4-deoxychorismate <=> 4-Aminobenzoate + Pyruvate (R05553, EC 4.1.3.38). Catalysed by 4-amino-4-deoxychorismate lyase: ADCL (130756874), 130767059, 130770849.
* Phylloquinone => Phylloquinol. Phylloquinone + NADH + H+ <=> Phylloquinol + NAD+ (R03816, EC 1.6.5.2). Catalysed by NAD(P)H dehydrogenase (quinone): 130751648, 130754017, 130754728, 130759321, 130774430, 130781310, 130783152, 130786745, 130789577, 130791805.
* Heme => Heme O. Heme + H2O + trans,trans-Farnesyl diphosphate <=> Heme O + Diphosphate (R07411, EC 2.5.1.141). Catalysed by heme o synthase: 130774694, 130780830, 130792752, 130792778.
* Heme O => Heme A. Heme O + H2O + 2 Acceptor <=> Heme A + 2 Reduced acceptor (R07412, EC 1.17.99.9). Catalysed by heme a synthase: COX15 (130790449).
* GTP => 7,8-Dihydroneopterin 3'-triphosphate. GTP + H2O <=> 7,8-Dihydroneopterin 3'-triphosphate + Formate (R00424, EC 3.5.4.16). Catalysed by GTP cyclohydrolase IA: 130762274, 130770844, 130792243, 130795855.
* 4-Methyl-5-(2-phosphooxyethyl)thiazole + 4-Amino-5-hydroxymethyl-2-methylpyrimidine diphosphate => Thiamin monophosphate. 4-Amino-5-hydroxymethyl-2-methylpyrimidine diphosphate + 4-Methyl-5-(2-phosphooxyethyl)thiazole <=> Diphosphate + Thiamin monophosphate (R03223, EC 2.5.1.3). Catalysed by hydroxymethylpyrimidine kinase / phosphomethylpyrimidine kinase / thiamine-phosphate diphosphorylase: TH1.
* Menaquinone => Menaquinol. Menaquinone + H+ + NADH <=> Menaquinol + NAD+ (R02964, EC 1.6.5.2). Catalysed by NAD(P)H dehydrogenase (quinone): 130751648, 130754017, 130754728, 130759321, 130774430, 130781310, 130783152, 130786745, 130789577, 130791805.
* NAD+ => NADP+. ATP + NAD+ <=> ADP + NADP+ (R00104, EC 2.7.1.23). Catalysed by NAD+ kinase: NADK3 (130751986), 130758269, 130767831, 130770630, NADK2 (130786337), 130788010.
* Dihydrofolate <=> Folate. Dihydrofolate + NAD+ <=> Folate + NADH + H+ (R02235, EC 1.5.1.3). Catalysed by dihydrofolate reductase / thymidylate synthase: 130779880, 130786646, 130786973.
* Folate => Tetrahydrofolate. Tetrahydrofolate + 2 NAD+ <=> Folate + 2 NADH + 2 H+ (R00937, EC 1.5.1.3). Catalysed by dihydrofolate reductase / thymidylate synthase: 130779880, 130786646, 130786973.
* Tetrahydrofolate <=> THF-L-glutamate. ATP + Tetrahydrofolate + L-Glutamate <=> ADP + Orthophosphate + THF-L-glutamate (R00942, EC 6.3.2.17). Catalysed by folylpolyglutamate synthase: DFB, DFC.
* Folate => Tetrahydrofolate. Tetrahydrofolate + 2 NADP+ <=> Folate + 2 NADPH + 2 H+ (R00940, EC 1.5.1.3). Catalysed by dihydrofolate reductase / thymidylate synthase: 130779880, 130786646, 130786973.
* Dihydrofolate <=> Folate. Dihydrofolate + NADP+ <=> Folate + NADPH + H+ (R02236, EC 1.5.1.3). Catalysed by dihydrofolate reductase / thymidylate synthase: 130779880, 130786646, 130786973.
* UDP-glucuronate <=> UDP-D-galacturonate (R01385, EC 5.1.3.6). Catalysed by UDP-glucuronate 4-epimerase: 130752534, 130768866, 130780813, 130781995, GAE4 (130784857), 130792587, 130796270.
* D-Galacturonate => L-Galactonate. L-Galactonate + NADP+ <=> D-Galacturonate + NADPH + H+ (R07676, EC 1.1.1.365). Catalysed by D-galacturonate reductase: 130756771, 130766070, 130781069, 130781622, 130795620.
* 4-Amino-5-hydroxymethyl-2-methylpyrimidine => 4-Amino-2-methyl-5-(phosphooxymethyl)pyrimidine. ATP + 4-Amino-5-hydroxymethyl-2-methylpyrimidine <=> ADP + 4-Amino-2-methyl-5-(phosphooxymethyl)pyrimidine (R03471, EC 2.7.1.49). Catalysed by hydroxymethylpyrimidine kinase / phosphomethylpyrimidine kinase / thiamine-phosphate diphosphorylase: TH1.
* 5-(2-Hydroxyethyl)-4-methylthiazole => 4-Methyl-5-(2-phosphooxyethyl)thiazole. ATP + 5-(2-Hydroxyethyl)-4-methylthiazole <=> ADP + 4-Methyl-5-(2-phosphooxyethyl)thiazole (R04448, EC 2.7.1.50). Catalysed by hydroxyethylthiazole kinase: 130783091.
* Enzyme N6-(dihydrolipoyl)lysine <=> Enzyme N6-(lipoyl)lysine. Enzyme N6-(dihydrolipoyl)lysine + NAD+ <=> Enzyme N6-(lipoyl)lysine + NADH + H+ (R07618, EC 1.8.1.4). Catalysed by dihydrolipoyl dehydrogenase: 130754324, 130757768, 130763639, 130771344, 130781547, 130786035.
* Pyridoxal <=> Pyridoxal phosphate. Pyridoxal phosphate + H2O <=> Pyridoxal + Orthophosphate (R00173, EC 3.1.3.74). Catalysed by pyridoxal phosphate phosphatase PHOSPHO2: 130757166, 130787270, 130790005, 130795980.
* Pyridoxal <=> Pyridoxal phosphate. ATP + Pyridoxal <=> ADP + Pyridoxal phosphate (R00174, EC 2.7.1.35). Catalysed by pyridoxine kinase: SOS4 (130757726).
* L-Methionine => S-Adenosyl-L-methionine. Orthophosphate + Diphosphate + S-Adenosyl-L-methionine <=> ATP + L-Methionine + H2O (R00177, EC 2.5.1.6). Catalysed by S-adenosylmethionine synthetase: SAM-2 (130751757), 130753406, 130755607, 130757602, 130765997, 130770252, 130795887.
* Nicotinate => Nicotinate D-ribonucleotide. Nicotinate D-ribonucleotide + Diphosphate + ADP + Orthophosphate <=> Nicotinate + 5-Phospho-alpha-D-ribose 1-diphosphate + ATP + H2O + H+ (R01724, EC 6.3.4.21). Catalysed by nicotinate phosphoribosyltransferase: 130777411, 130778999, 130785267.
* Pyridoxine <=> Pyridoxine phosphate. ATP + Pyridoxine <=> ADP + Pyridoxine phosphate (R01909, EC 2.7.1.35). Catalysed by pyridoxine kinase: SOS4.
* Pyridoxine <=> Pyridoxine phosphate. Pyridoxine + Orthophosphate <=> Pyridoxine phosphate + H2O (R01911, EC 3.1.3.74). Catalysed by pyridoxal phosphate phosphatase PHOSPHO2: 130757166, 130787270, 130790005, 130795980.
* 3-(4-Hydroxyphenyl)pyruvate => Homogentisate. 3-(4-Hydroxyphenyl)pyruvate + Oxygen <=> Homogentisate + CO2 (R02521, EC 1.13.11.27). Catalysed by 4-hydroxyphenylpyruvate dioxygenase: PDS1 (130751587).
* L-Cysteine => [Enzyme]-S-sulfanylcysteine. [Enzyme]-cysteine + L-Cysteine <=> [Enzyme]-S-sulfanylcysteine + L-Alanine (R07460, EC 2.8.1.7). Catalysed by cysteine desulfurase: 130768201, 130777348.
* THF-polyglutamate <=> THF-polyglutamate. ATP + THF-polyglutamate(n) + L-Glutamate <=> ADP + Orthophosphate + THF-polyglutamate(n+1) (R04241, EC 6.3.2.17). Catalysed by folylpolyglutamate synthase: DFB, DFC.
* THF-polyglutamate => Tetrahydrofolate. THF-polyglutamate + (n-1) H2O <=> Tetrahydrofolate + (n-1) L-Glutamate (R04242, EC 3.4.19.9). Catalysed by gamma-glutamyl hydrolase: 130751405.

Modules complete in this genome:
* Tocopherol/tocotorienol biosynthesis, homogentisate + phytyl/geranylgeranyl-PP => tocopherol/tocotorienol (M00112)
* Riboflavin biosynthesis, plants and bacteria, GTP => riboflavin/FMN/FAD (M00125)
* Tetrahydrofolate biosynthesis, GTP => THF (M00126)
* Adenine ribonucleotide biosynthesis, IMP => ADP,ATP (M00049)
* Pyrimidine ribonucleotide biosynthesis, UMP => UDP/UTP,CDP/CTP (M00052)
* Ascorbate biosynthesis, plants, fructose-6P => ascorbate (M00114)
* NAD biosynthesis, aspartate => quinolinate => NAD (M00115)
* Glutathione biosynthesis, glutamate => glutathione (M00118)
* Coenzyme A biosynthesis, pantothenate => CoA (M00120)
* Heme biosynthesis, plants and bacteria, glutamate => heme (M00121)
* Biotin biosynthesis, pimeloyl-ACP/CoA => biotin (M00123)
* Lipoic acid biosynthesis, plants and bacteria, octanoyl-ACP => dihydrolipoyl-E2/H (M00881)
* Lipoic acid biosynthesis, eukaryotes, octanoyl-ACP => dihydrolipoyl-H (M00882)
* Molybdenum cofactor biosynthesis, GTP => molybdenum cofactor (M00880)
* Phylloquinone biosynthesis, chorismate (+ phytyl-PP) => phylloquinol (M00932)
* Plastoquinone biosynthesis, homogentisate + solanesyl-PP => plastoquinol (M00933)
* Pyridoxal phosphate biosynthesis, R5P + glyceraldehyde-3P + glutamine => pyridoxal-P (M00916)
* Thiamine biosynthesis, plants, AIR (+ NAD+) => TMP/thiamine/TPP (M00897)
